Adenine and Adenosine Salvage II (PW686818)

Organism: Neisseria subflava NJ9703
Category: Metabolic
Propagated by homology from PW002071

Description
The salvage of adenine begins with adenine being transporter into the cytosol through a adeP hydrogen symporter. Once in the cytosol adenine is degraded by reacting with a ribose-1-phosphate through an adenosine phosphorylase resulting in the release of a phosphate and adenosine. Adenosine is then deaminated by reacting with water, a hydrogen ion and an adenosine deaminase resulting in the release of an ammonium and a inosine . Inosine can then be phosphorylated through an ATP driven inosine kinase resulting in the release of an ADP, a hydrogen ion and a IMP